Propanoate metabolism in Lacticaseibacillus pantheris DSM 15945 = JCM 12539 = NBRC 106106
Subsystem of Lactobacillus pantheris DSM 15945 = JCM 12539 = NBRC 106106 (Tjmoutinho/Lactobacillus), a genome-scale metabolic model of Lacticaseibacillus pantheris DSM 15945 = JCM 12539 = NBRC 106106. It holds 6 reactions and 9 genes.
The model file names no subsystems; reactions are grouped by the subsystem or pathway that their identifiers have in BiGG, VMH, KEGG or MetaCyc, so a group may be only a fragment of its pathway.

1. (S)-2-Methyl-3-oxopropanoyl-CoA:pyruvate carboxyltransferase, EC 2.1.3.1
   Pyruvate + D-methylmalonyl-CoA <=> Oxaloacetate + Propionyl-CoA  (cytosol)
   Genes: 1423783_._5_._peg_._1601

2. Malonyl-CoA:pyruvate carboxytransferase, EC 2.1.3.1
   Pyruvate + Malonyl-CoA <=> Acetyl-CoA + Oxaloacetate  (cytosol)
   Genes: 1423783_._5_._peg_._1601

3. propanoyl-CoA:phosphate propanoyltransferase, EC 2.3.1.-, 2.3.1.222, 2.3.1.8
   Phosphate + Propionyl-CoA <=> CoA + Propionyl phosphate  (cytosol)
   Genes: 1423783_._5_._peg_._2042

4. ATP:propanoate phosphotransferase, EC 2.7.2.1, 2.7.2.15
   ATP + Propionate <=> ADP + Propionyl phosphate  (cytosol)
   Genes: 1423783_._5_._peg_._1139 or 1423783_._5_._peg_._1722

5. 3-oxopropanoate:NADP+ oxidoreductase (CoA-malonylating), EC 1.2.1.-, 1.2.1.18, 1.2.1.75
   NADP + CoA + 3-Oxopropanoate <=> NADPH + H+ + Malonyl-CoA  (cytosol)
   Genes: 1423783_._5_._peg_._1955

6. 2-Hydroxybutyrate:NAD+ oxidoreductase, EC 1.1.1.27
   NAD + 2-Hydroxybutyrate <=> NADH + H+ + 2-Oxobutyrate  (cytosol)
   Genes: 1423783_._5_._peg_._1303 or 1423783_._5_._peg_._550 or 1423783_._5_._peg_._551 or 1423783_._5_._peg_._552

Genes: 1423783_._5_._peg_._1601, 1423783_._5_._peg_._1955, 1423783_._5_._peg_._2042, 1423783_._5_._peg_._1139, 1423783_._5_._peg_._1722, 1423783_._5_._peg_._1303, 1423783_._5_._peg_._550, 1423783_._5_._peg_._551, 1423783_._5_._peg_._552